SRR9222001.asm1 (Gibbons-Lab/2021_microbiome_course_data): Valine, leucine, and isoleucine metabolism
Organism: an organism or community that the file does not name
21 reactions and 20 genes.
The model file names no subsystems; reactions are grouped by the subsystem or pathway that their identifiers have in BiGG, VMH, KEGG or MetaCyc, so a group may be only a fragment of its pathway.

1. L 3 aminoisobutyrate transaminase
   L-Alanine + (S)-Methylmalonate semialdehyde <=> L-3-Amino-isobutanoate + Pyruvate  (cytosol)
   Genes: k141_233_72

2. 2-aceto-2-hydroxybutanoate synthase, EC 2.2.1.6
   2-Oxobutanoate + H+ + Pyruvate => (S)-2-Aceto-2-hydroxybutanoate + CO2  (cytosol)
   Genes: k141_191_7 or k141_291_155 or k141_291_360 or (k141_191_7 and k141_291_155) or (k141_291_155 and k141_291_360)

3. Ketol-acid reductoisomerase (2-Acetolactate), EC 1.1.1.86
   (S)-2-Aceto-2-hydroxybutanoate + H+ + NADPH <=> (R)-2,3-Dihydroxy-3-methylpentanoate + NADP+  (cytosol)
   Genes: k141_191_4

4. Dihydroxy-acid dehydratase (2,3-dihydroxy-3-methylpentanoate), EC 4.2.1.9
   (R)-2,3-Dihydroxy-3-methylpentanoate => (S)-3-Methyl-2-oxopentanoate + H2O  (cytosol)
   Genes: k141_191_8 or k141_40_202

5. Isoleucine transaminase, EC 2.6.1.42
   2-Oxoglutarate + L-Isoleucine <=> (S)-3-Methyl-2-oxopentanoate + L-Glutamate  (cytosol)
   Genes: k141_214_81

6. Leucine transaminase, EC 2.6.1.42, 2.6.1.6, 2.6.1.67
   2-Oxoglutarate + L-Leucine <=> 4-Methyl-2-oxopentanoate + L-Glutamate  (cytosol)
   Genes: k141_214_81

7. Valine transaminase, EC 2.6.1.42, 2.6.1.6
   2-Oxoglutarate + L-Valine <=> 3-Methyl-2-oxobutanoate + L-Glutamate  (cytosol)
   Genes: k141_214_81 or k141_277_196

8. 2-isopropylmalate synthase, EC 2.3.3.13
   3-Methyl-2-oxobutanoate + Acetyl-CoA + H2O => 3-Carboxy-3-hydroxy-4-methylpentanoate + CoA + H+  (cytosol)
   Genes: k141_238_3 or k141_238_6

9. 2-isopropylmalate hydratase, EC 4.2.1.33
   2-Isopropylmaleate + H2O <=> 3-Carboxy-3-hydroxy-4-methylpentanoate  (cytosol)
   Genes: k141_238_4 or k141_238_5 or (k141_238_4 and k141_238_5)

10. Valine-pyruvate aminotransferase, EC 2.6.1.66
   3-Methyl-2-oxobutanoate + L-Alanine <=> Pyruvate + L-Valine  (cytosol)
   Genes: k141_387_51

11. Acetolactate synthase, EC 2.2.1.6
   H+ + 2 Pyruvate => (S)-2-Acetolactate + CO2  (cytosol)
   Genes: k141_191_7 or k141_291_155 or k141_291_360 or (k141_191_7 and k141_291_155) or (k141_291_155 and k141_291_360)

12. Ketol-acid reductoisomerase (2,3-dihydroxy-3-methylbutanoate), EC 1.1.1.383, 1.1.1.86
   (R)-2,3-Dihydroxy-3-methylbutanoate + NADP+ <=> (S)-2-Acetolactate + H+ + NADPH  (cytosol)
   Genes: k141_191_4

13. Acyl CoA dehydrogenase  isobutyryl CoA, EC 1.3.99.2
   2 Isobutyryl-CoA + O2 => 2 2-Methylprop-2-enoyl-CoA + 2 H2O  (cytosol)
   Genes: k141_222_87

14. Dihydroxy-acid dehydratase (2,3-dihydroxy-3-methylbutanoate), EC 4.2.1.9
   (R)-2,3-Dihydroxy-3-methylbutanoate => 3-Methyl-2-oxobutanoate + H2O  (cytosol)
   Genes: k141_191_8 or k141_40_202

15. 3-isopropylmalate dehydrogenase, EC 1.1.1.85
   3-Carboxy-2-hydroxy-4-methylpentanoate + NAD+ => 3-Carboxy-4-methyl-2-oxopentanoate + H+ + NADH  (cytosol)
   Genes: k141_238_8 or k141_291_271

16. 2-Oxo-4-methyl-3-carboxypentanoate decarboxylation, EC 1.1.1.85
   3-Carboxy-4-methyl-2-oxopentanoate + H+ => 4-Methyl-2-oxopentanoate + CO2  (cytosol)
   Genes: k141_238_8 or k141_291_271 (can also be spontaneous)

17. 3-isopropylmalate dehydratase, EC 4.2.1.33
   3-Carboxy-2-hydroxy-4-methylpentanoate <=> 2-Isopropylmaleate + H2O  (cytosol)
   Genes: k141_238_4 or k141_238_5 or (k141_238_4 and k141_238_5)

18. Isovaleryl CoA synthetase
   3-Methylbutanoic acid + ATP + CoA => AMP + Isovaleryl-CoA + Diphosphate  (cytosol)
   Genes: k141_234_34

19. MB2CFO
   FAD + 2-methylbutanoyl-CoA => Trans-2-Methylbut-2-enoyl-CoA + FADH2 + 4 H+  (cytosol)
   Genes: k141_222_87

20. L-threonine deaminase, EC 4.3.1.19
   L-Threonine => 2-Oxobutanoate + Ammonium  (cytosol)
   Genes: k141_191_7 or k141_233_135 or k141_387_152

21. Isoleucine biosynthesi step i
   2-Oxobutanoate + Hydroxy ethyl Thiamin diphosphate => (S)-2-Aceto-2-hydroxybutanoate + Thiamine diphosphate  (cytosol)
   Genes: k141_191_7

Genes: k141_233_72, k141_191_7, k141_291_155, k141_291_360, k141_222_87, k141_191_8, k141_40_202, k141_214_81, k141_238_8, k141_291_271, k141_238_4, k141_238_5, k141_238_3, k141_238_6, k141_234_34, k141_191_4, k141_233_135, k141_387_152, k141_277_196, k141_387_51